De Novo Triacylglycerol Biosynthesis TG(18:4(6Z,9Z,12Z,15Z)/20:3(8Z,11Z,14Z)/22:6(4Z,7Z,10Z,13Z,16Z,19Z)) (SMP0091375, PW092395)

Organism: Rattus norvegicus
Category: Metabolic

Steps
1. NADH + Dihydroxyacetone phosphate + Hydrogen Ion => NAD + Glycerol 3-phosphate; catalysed by Glycerol-3-phosphate dehydrogenase [NAD(+)], cytoplasmic (Gpd1l)
2. Glycerol 3-phosphate + Stearidonoyl-CoA => Coenzyme A + LPA(18:4(6Z,9Z,12Z,15Z)/0:0); catalysed by Glycerol-3-phosphate acyltransferase 2, mitochondrial (Gpat2)
3. Transport: LPA(18:4(6Z,9Z,12Z,15Z)/0:0) [Mitochondrial Outer Membrane] => LPA(18:4(6Z,9Z,12Z,15Z)/0:0) [Endoplasmic Reticulum Membrane]
4. Dihomo-gamma-Linolenoyl-CoA + LPA(18:4(6Z,9Z,12Z,15Z)/0:0) => Coenzyme A + PA(18:4(6Z,9Z,12Z,15Z)/20:3(8Z,11Z,14Z)); catalysed by 1-acylglycerol-3-phosphate O-acyltransferase 1
5. Water + PA(18:4(6Z,9Z,12Z,15Z)/20:3(8Z,11Z,14Z)) => DG(18:4(6Z,9Z,12Z,15Z)/20:3(8Z,11Z,14Z)/0:0) + Phosphate; catalysed by Lipin 2
6. Docosahexaenoyl-CoA + DG(18:4(6Z,9Z,12Z,15Z)/20:3(8Z,11Z,14Z)/0:0) => Coenzyme A + TG(18:4(6Z,9Z,12Z,15Z)/20:3(8Z,11Z,14Z)/22:6(4Z,7Z,10Z,13Z,16Z,19Z)); catalysed by Diacylglycerol O-acyltransferase (Dgat1)

Linked pathways
Glycolysis via Dihydroxyacetone phosphate

Proteins
Glycerol-3-phosphate dehydrogenase [NAD(+)] (Gpd1l, D3ZAP9); Glycerol-3-phosphate acyltransferase 2, mitochondrial (Gpat2, D3ZI76); 1-acylglycerol-3-phosphate O-acyltransferase 1; Lipin 2; Diacylglycerol O-acyltransferase 1 (Dgat1, Q9ERM3)

Metabolites
Coenzyme A; DG(18:4(6Z,9Z,12Z,15Z)/20:3(8Z,11Z,14Z)/0:0); Dihomo-gamma-Linolenoyl-CoA; Dihydroxyacetone phosphate; Docosahexaenoyl-CoA; Glycerol 3-phosphate; Hydrogen Ion; LPA(18:4(6Z,9Z,12Z,15Z)/0:0); NAD; NADH; PA(18:4(6Z,9Z,12Z,15Z)/20:3(8Z,11Z,14Z)); Phosphate; Stearidonoyl-CoA; TG(18:4(6Z,9Z,12Z,15Z)/20:3(8Z,11Z,14Z)/22:6(4Z,7Z,10Z,13Z,16Z,19Z)); Water

Description
A triglyceride (TG, triacylglycerol, TAG, or triacylglyceride) is an ester derived from glycerol and three fatty acids. Triglycerides are the main constituents of body fat in humans and other animals, as well as vegetable fat. They are also present in the blood to enable the bidirectional transference of adipose fat and blood glucose from the liver, and are a major component of human skin oils (Wikipedia). De novo biosynthesis of triglycerides is also known as the phosphatidic acid pathway, and it is mainly associated with the liver and adipose tissue. All membrane-localized enzymes are coloured dark green in the image. First, dihydroxyacetone phosphate (or glycerone phosphate) from glycolysis is used by the cytosolic enzyme glycerol-3-phosphate dehydrogenase [NAD(+)] to synthesize sn-glycerol 3-phosphate. Second, the mitochondrial outer membrane enzyme glycerol-3-phosphate acyltransferase esterifies an acyl-group to the sn-1 position of sn-glycerol 3-phosphate to form 1-acyl-sn-glycerol 3-phosphate (lysophosphatidic acid or LPA). The next three steps are localized to the endoplasmic reticulum membrane. The enzyme 1-acyl-sn-glycerol-3-phosphate acyltransferase converts LPA into phosphatidic acid (1,2-diacyl-sn-glycerol 3-phosphate) by esterifying an acyl-group to the sn-2 position of the glycerol backbone. Next, magnesium-dependent phosphatidate phosphatase catalyzes the conversion of phosphatidic acid into diacylglycerol. Last, the enzyme diacylglycerol O-acyltransferase synthesizes triacylglycerol from diacylglycerol and a fatty acyl-CoA.